Path2Models BMID000000140395: Arachidonic acid metabolism
Organism: Xylanimonas cellulosilytica (strain DSM 15894 / CECT 5975 / LMG 20990 / XIL07)
2 reactions and 1 gene.
The model assigns no subsystems; reactions are grouped by the KEGG pathway of their KEGG reaction, so a group may be only a fragment of its pathway. Arrows are two-way because the pipeline did not curate directions.

1. Glutathione: 15-HPETE oxidoreductase, EC 1.11.1.9
   15(S)-HPETE(1-) + 2 glutathione <-> glutathione disulfide(2-) + H2O + 15(S)-HETE(1-)  (intracellular)
   Genes: Xcel_0671

2. Glutathione: 5-HPETE oxidoreductase, EC 1.11.1.9
   2 glutathione + 5(S)-HPTE <-> glutathione disulfide(2-) + H2O + 5-hydroxy-6E,8Z,11Z,14Z-icosatetraenoate  (intracellular)
   Genes: Xcel_0671